# Nucleotide metabolism - Pseudomonas alvandae B21-020
KEGG pathway pcas01232
Organism: Pseudomonas alvandae B21-020 (Prokaryotes > Bacteria > other Gammaproteobacteria > Pseudomonas)
Genes are placed on KEGG's reference pathway by orthology. The organism may not use every step.
Class: Pathway map

## Deoxyribonucleotide biosynthesis, ADP/GDP/CDP/UDP => dATP/dGTP/dCTP/dUTP (module M00053, complete in this genome)
Step 1: ADP => dADP. dADP + Thioredoxin disulfide + H2O <=> Thioredoxin + ADP (R02017, EC 1.17.4.1). Catalysed by ribonucleoside-diphosphate reductase alpha chain: LOY40_06825; ribonucleoside-diphosphate reductase beta chain: LOY40_06610.
Step 2: dADP <=> dATP. ATP + dADP <=> ADP + dATP (R01137, EC 2.7.4.6). Catalysed by nucleoside-diphosphate kinase: ndk (LOY40_23660).
Step 3: New starting compound: GDP => dGDP. dGDP + Thioredoxin disulfide + H2O <=> GDP + Thioredoxin (R02019, EC 1.17.4.1). Catalysed by ribonucleoside-diphosphate reductase alpha chain: LOY40_06825; ribonucleoside-diphosphate reductase beta chain: LOY40_06610.
Step 4: dGDP <=> dGTP. ATP + dGDP <=> ADP + dGTP (R01857, EC 2.7.4.6). Catalysed by nucleoside-diphosphate kinase: ndk.
Step 5: New starting compound: CDP => dCDP. dCDP + Thioredoxin disulfide + H2O <=> Thioredoxin + CDP (R02024, EC 1.17.4.1). Catalysed by ribonucleoside-diphosphate reductase alpha chain: LOY40_06825; ribonucleoside-diphosphate reductase beta chain: LOY40_06610.
Step 6: dCDP <=> dCTP. ATP + dCDP <=> ADP + dCTP (R02326, EC 2.7.4.6). Catalysed by nucleoside-diphosphate kinase: ndk.
Step 7: New starting compound: UDP <=> dUDP. dUDP + Thioredoxin disulfide + H2O <=> Thioredoxin + UDP (R02018, EC 1.17.4.1). Catalysed by ribonucleoside-diphosphate reductase alpha chain: LOY40_06825; ribonucleoside-diphosphate reductase beta chain: LOY40_06610.
Step 8: dUDP <=> dUTP. ATP + dUDP <=> ADP + dUTP (R02331, EC 2.7.4.6). Catalysed by nucleoside-diphosphate kinase: ndk.

## Pyrimidine deoxyribonucleotide biosynthesis, UDP => dTTP (module M00938, complete in this genome)
Step 1: UDP <=> dUDP. Reaction R02018 (LOY40_06825, LOY40_06610), as in step 7 of module M00053.
Step 2: dUDP <=> dUTP. Reaction R02331 (ndk), as in step 8 of module M00053.
Step 3: dUTP => dUMP. dUTP + H2O <=> dUMP + Diphosphate (R02100, EC 3.6.1.23). Catalysed by dUTP diphosphatase: dut (LOY40_28425).
Step 4: dUMP => dTMP. dUMP + 5,10-Methylenetetrahydrofolate <=> Dihydrofolate + dTMP (R02101, EC 2.1.1.45). Catalysed by thymidylate synthase: LOY40_01250.
Step 5: dTMP => dTDP. ATP + dTMP <=> ADP + dTDP (R02094, EC 2.7.4.9). Catalysed by dTMP kinase: tmk (LOY40_08300).
Step 6: dTDP <=> dTTP. ATP + dTDP <=> ADP + dTTP (R02093, EC 2.7.4.6). Catalysed by nucleoside-diphosphate kinase: ndk.

## Guanine ribonucleotide biosynthesis, IMP => GDP,GTP (module M00050, complete in this genome)
Step 1: IMP => Xanthosine 5'-phosphate. IMP + NAD+ + H2O <=> Xanthosine 5'-phosphate + NADH + H+ (R01130, EC 1.1.1.205). Catalysed by IMP dehydrogenase: guaB (LOY40_23575).
Step 2: Xanthosine 5'-phosphate => GMP. ATP + Xanthosine 5'-phosphate + Ammonia <=> AMP + Diphosphate + GMP (R01230, EC 6.3.5.2). Catalysed by GMP synthase (glutamine-hydrolysing): guaA (LOY40_23570). Alternatively: ATP + Xanthosine 5'-phosphate + L-Glutamine + H2O <=> AMP + Diphosphate + GMP + L-Glutamate (R01231, EC 6.3.5.2). Catalysed by GMP synthase (glutamine-hydrolysing): guaA.
Step 3: GMP <=> GDP. ATP + GMP <=> ADP + GDP (R00332, EC 2.7.4.8). Catalysed by guanylate kinase: gmk (LOY40_28465).
Step 4: GDP <=> GTP. ATP + GDP <=> ADP + GTP (R00330, EC 2.7.4.6). Catalysed by nucleoside-diphosphate kinase: ndk.

## Pyrimidine ribonucleotide biosynthesis, UMP => UDP/UTP,CDP/CTP (module M00052, complete in this genome)
Step 1: UMP <=> UDP. ATP + UMP <=> ADP + UDP (R00158, EC 2.7.4.22). Catalysed by uridylate kinase: pyrH (LOY40_23110).
Step 2: UDP <=> UTP. ATP + UDP <=> ADP + UTP (R00156, EC 2.7.4.6). Catalysed by nucleoside-diphosphate kinase: ndk.
Step 3: UTP => CTP. ATP + UTP + Ammonia <=> ADP + Orthophosphate + CTP (R00571, EC 6.3.4.2). Catalysed by CTP synthase: LOY40_23030. Alternatively: ATP + UTP + L-Glutamine + H2O <=> ADP + Orthophosphate + CTP + L-Glutamate (R00573, EC 6.3.4.2). Catalysed by CTP synthase: LOY40_23030.
Step 4: CTP <=> CDP. ATP + CDP <=> ADP + CTP (R00570, EC 2.7.4.6). Catalysed by nucleoside-diphosphate kinase: ndk.

## Adenine ribonucleotide degradation, AMP => Urate (module M00958, complete in this genome)
Step 1: AMP => IMP. Reaction R00181. No gene is listed for this step.
Step 2: IMP => Inosine. IMP + H2O <=> Inosine + Orthophosphate (R01126, EC 3.1.3.5, 3.1.3.-). Catalysed by 5'/3'-nucleotidase: surE (LOY40_22980); GMP/IMP 5'-nucleotidase: yrfG (LOY40_01555).
Step 3: From the substrate of step 1: AMP => Adenosine. AMP + H2O <=> Adenosine + Orthophosphate (R00183, EC 3.1.3.5). Catalysed by 5'/3'-nucleotidase: surE.
Step 4: Adenosine => Inosine. Adenosine + H2O <=> Inosine + Ammonia (R01560, EC 3.5.4.4). Catalysed by purine-nucleoside/S-methyl-5'-thioadenosine phosphorylase / adenosine deaminase: pgeF (LOY40_24695).
Step 5: Inosine <=> Hypoxanthine. Inosine + Orthophosphate <=> Hypoxanthine + alpha-D-Ribose 1-phosphate (R01863, EC 2.4.2.1). Catalysed by purine-nucleoside/S-methyl-5'-thioadenosine phosphorylase / adenosine deaminase: pgeF; purine/pyrimidine-nucleoside phosphorylase: LOY40_19975.
Step 6: Hypoxanthine => Xanthine. Hypoxanthine + NAD+ + H2O <=> Xanthine + NADH + H+ (R01768, EC 1.17.1.4). Catalysed by xanthine dehydrogenase YagR molybdenum-binding subunit: LOY40_24975; xanthine dehydrogenase YagS FAD-binding subunit: LOY40_24980; xanthine dehydrogenase small subunit: xdhA (LOY40_09060); xanthine dehydrogenase large subunit: xdhB (LOY40_09055); xanthine dehydrogenase YagT iron-sulfur-binding subunit: LOY40_24985.
Step 7: Xanthine => Urate. Xanthine + NAD+ + H2O <=> Urate + NADH + H+ (R02103, EC 1.17.1.4). Catalysed by xanthine dehydrogenase YagR molybdenum-binding subunit: LOY40_24975; xanthine dehydrogenase YagS FAD-binding subunit: LOY40_24980; xanthine dehydrogenase small subunit: xdhA; xanthine dehydrogenase large subunit: xdhB; xanthine dehydrogenase YagT iron-sulfur-binding subunit: LOY40_24985.

## Adenine ribonucleotide biosynthesis, IMP => ADP,ATP (module M00049, complete in this genome)
Step 1: IMP => N6-(1,2-Dicarboxyethyl)-AMP. GTP + IMP + L-Aspartate <=> GDP + Orthophosphate + N6-(1,2-Dicarboxyethyl)-AMP (R01135, EC 6.3.4.4). Catalysed by adenylosuccinate synthase: LOY40_02945.
Step 2: N6-(1,2-Dicarboxyethyl)-AMP => AMP. N6-(1,2-Dicarboxyethyl)-AMP <=> Fumarate + AMP (R01083, EC 4.3.2.2). Catalysed by adenylosuccinate lyase: purB (LOY40_18640).
Step 3: AMP <=> ADP. ATP + AMP <=> 2 ADP (R00127, EC 2.7.4.3). Catalysed by adenylate kinase: adk (LOY40_23280).
Step 4: ADP <=> ATP. ATP + NDP <=> ADP + Nucleoside triphosphate (R00331, EC 2.7.4.6). Catalysed by nucleoside-diphosphate kinase: ndk.

## Guanine ribonucleotide degradation, GMP => Urate (module M00959, complete in this genome)
Step 1: GMP => Guanosine. GMP + H2O <=> Guanosine + Orthophosphate (R01227, EC 3.1.3.5, 3.1.3.-). Catalysed by 5'/3'-nucleotidase: surE; GMP/IMP 5'-nucleotidase: yrfG.
Step 2: Guanosine <=> Guanine. Guanosine + Orthophosphate <=> Guanine + alpha-D-Ribose 1-phosphate (R02147, EC 2.4.2.1). Catalysed by purine-nucleoside/S-methyl-5'-thioadenosine phosphorylase / adenosine deaminase: pgeF; purine/pyrimidine-nucleoside phosphorylase: LOY40_19975.
Step 3: Guanine => Xanthine. Guanine + H2O <=> Xanthine + Ammonia (R01676, EC 3.5.4.3). Catalysed by guanine deaminase: guaD (LOY40_09045).
Step 4: Xanthine => Urate. Reaction R02103 (LOY40_24975, LOY40_24980, xdhA, xdhB, LOY40_24985), as in step 7 of module M00958.

## Further reactions
- AMP => Adenine. AMP + H2O <=> Adenine + D-Ribose 5-phosphate (R00182, EC 3.2.2.4). Catalysed by AMP nucleosidase: amn (LOY40_25165); pyrimidine/purine-5'-nucleotide nucleosidase: ppnN (LOY40_11190).
- Adenine <=> AMP. AMP + Diphosphate <=> Adenine + 5-Phospho-alpha-D-ribose 1-diphosphate (R00190, EC 2.4.2.7). Catalysed by adenine phosphoribosyltransferase: LOY40_09130.
- Adenine => Hypoxanthine. Adenine + H2O <=> Hypoxanthine + Ammonia (R01244, EC 3.5.4.2). Catalysed by adenine deaminase: LOY40_03555.
- Hypoxanthine => IMP. IMP + Diphosphate <=> Hypoxanthine + 5-Phospho-alpha-D-ribose 1-diphosphate (R01132, EC 2.4.2.8). Catalysed by hypoxanthine phosphoribosyltransferase: LOY40_24070.
- dGTP => Deoxyguanosine. dGTP + H2O <=> Deoxyguanosine + Triphosphate (R01856, EC 3.1.5.1). Catalysed by dGTPase: LOY40_20075.
- dGMP => Deoxyguanosine. dGMP + H2O <=> Deoxyguanosine + Orthophosphate (R01968, EC 3.1.3.5, 3.1.3.89). Catalysed by 5'/3'-nucleotidase: surE; 5'-nucleotidase: LOY40_07395.
- Guanine => GMP. GMP + Diphosphate <=> Guanine + 5-Phospho-alpha-D-ribose 1-diphosphate (R01229, EC 2.4.2.22, 2.4.2.8). Catalysed by hypoxanthine phosphoribosyltransferase: LOY40_24070; xanthine phosphoribosyltransferase: LOY40_28305.
- dGMP <=> dGDP. ATP + dGMP <=> ADP + dGDP (R02090, EC 2.7.4.8). Catalysed by guanylate kinase: gmk.
- CMP => Cytosine. CMP + H2O <=> Cytosine + D-Ribose 5-phosphate (R00510, EC 3.2.2.10). Catalysed by pyrimidine/purine-5'-nucleotide nucleosidase: ppnN.
- Cytosine => Uracil. Cytosine + H2O <=> Uracil + Ammonia (R00974, EC 3.5.4.1). Catalysed by cytosine/creatinine deaminase: codA (LOY40_19755).
- Uracil => UMP. UMP + Diphosphate <=> Uracil + 5-Phospho-alpha-D-ribose 1-diphosphate (R00966, EC 2.4.2.9). Catalysed by uracil phosphoribosyltransferase: upp (LOY40_24075); pyrimidine operon attenuation protein / uracil phosphoribosyltransferase: pyrR (LOY40_27280).
- UMP => Uridine. UMP + H2O <=> Uridine + Orthophosphate (R00963, EC 3.1.3.5). Catalysed by 5'/3'-nucleotidase: surE.
- UMP => Uracil. UMP + H2O <=> Uracil + D-Ribose 5-phosphate (R12955, EC 3.2.2.10). Catalysed by pyrimidine/purine-5'-nucleotide nucleosidase: ppnN.
- Uridine <=> Uracil. Uridine + Orthophosphate <=> Uracil + alpha-D-Ribose 1-phosphate (R01876, EC 2.4.2.2). Catalysed by purine/pyrimidine-nucleoside phosphorylase: LOY40_19975.
- CMP => Cytidine. CMP + H2O <=> Cytidine + Orthophosphate (R00511, EC 3.1.3.5). Catalysed by 5'/3'-nucleotidase: surE.
- CMP <=> CDP. ATP + CMP <=> ADP + CDP (R00512, EC 2.7.4.25). Catalysed by CMP/dCMP kinase: cmk (LOY40_20505).
- Cytidine <=> Cytosine. Cytidine + Orthophosphate <=> Cytosine + alpha-D-Ribose 1-phosphate (R02296, EC 2.4.2.2). Catalysed by purine/pyrimidine-nucleoside phosphorylase: LOY40_19975.
- dCTP => dCMP. dCTP + H2O <=> dCMP + Diphosphate (R01668, EC 3.6.1.12). Catalysed by dCTP diphosphatase: LOY40_25440.
- dUMP => dUDP. ATP + dUMP <=> ADP + dUDP (R02098, EC 2.7.4.9). Catalysed by dTMP kinase: tmk.
- dUMP => Deoxyuridine. dUMP + H2O <=> Deoxyuridine + Orthophosphate (R02102, EC 3.1.3.5, 3.1.3.89). Catalysed by 5'/3'-nucleotidase: surE; 5'-nucleotidase: LOY40_07395.
- dCMP => Deoxycytidine. dCMP + H2O <=> Deoxycytidine + Orthophosphate (R01664, EC 3.1.3.5, 3.1.3.89). Catalysed by 5'/3'-nucleotidase: surE; 5'-nucleotidase: LOY40_07395.
- dCMP <=> dCDP. ATP + dCMP <=> ADP + dCDP (R01665, EC 2.7.4.25). Catalysed by CMP/dCMP kinase: cmk.
- dCTP => dUTP. dCTP + H2O <=> dUTP + Ammonia (R02325, EC 3.5.4.13). Catalysed by dCTP deaminase: dcd (LOY40_22630).
- dTMP => Thymidine. dTMP + H2O <=> Thymidine + Orthophosphate (R01569, EC 3.1.3.5, 3.1.3.89). Catalysed by 5'/3'-nucleotidase: surE; 5'-nucleotidase: LOY40_07395.
- dTMP => Thymine. dTMP + H2O <=> Thymine + 2-Deoxy-D-ribose 1-phosphate (R12956, EC 3.2.2.10). Catalysed by pyrimidine/purine-5'-nucleotide nucleosidase: ppnN.
- Thymidine <=> Thymine. Thymidine + Orthophosphate <=> Thymine + 2-Deoxy-D-ribose 1-phosphate (R01570, EC 2.4.2.2). Catalysed by purine/pyrimidine-nucleoside phosphorylase: LOY40_19975.
- dTTP => dTMP. dTTP + H2O <=> dTMP + Diphosphate (R11323, EC 3.6.1.9, 3.6.1.-). Catalysed by nucleoside triphosphate diphosphatase: mazG (LOY40_06955); nucleoside triphosphate pyrophosphatase: LOY40_04350.
- Adenosine <=> Adenine. Adenosine + Orthophosphate <=> Adenine + alpha-D-Ribose 1-phosphate (R01561, EC 2.4.2.1). Catalysed by purine-nucleoside/S-methyl-5'-thioadenosine phosphorylase / adenosine deaminase: pgeF; purine/pyrimidine-nucleoside phosphorylase: LOY40_19975.
- Xanthine => Xanthosine 5'-phosphate. Xanthosine 5'-phosphate + Diphosphate <=> Xanthine + 5-Phospho-alpha-D-ribose 1-diphosphate (R02142, EC 2.4.2.22, 2.4.2.8). Catalysed by hypoxanthine phosphoribosyltransferase: LOY40_24070; xanthine phosphoribosyltransferase: LOY40_28305.
- Xanthosine 5'-phosphate => Xanthosine. Xanthosine 5'-phosphate + H2O <=> Xanthosine + Orthophosphate (R02719, EC 3.1.3.5). Catalysed by 5'/3'-nucleotidase: surE.
- Xanthosine <=> Xanthine. Xanthosine + Orthophosphate <=> Xanthine + alpha-D-Ribose 1-phosphate (R02297, EC 2.4.2.1). Catalysed by purine/pyrimidine-nucleoside phosphorylase: LOY40_19975.
- ATP => AMP. ATP + H2O <=> AMP + Diphosphate (R00087, EC 3.6.1.9). Catalysed by nucleoside triphosphate diphosphatase: mazG.
- GTP => GMP. GTP + H2O <=> GMP + Diphosphate (R00426, EC 3.6.1.9). Catalysed by nucleoside triphosphate diphosphatase: mazG.
- UTP => UMP. UTP + H2O <=> UMP + Diphosphate (R00662, EC 3.6.1.9, 3.6.1.-). Catalysed by nucleoside triphosphate diphosphatase: mazG; nucleoside triphosphate pyrophosphatase: LOY40_04350; UTP pyrophosphatase: LOY40_26995.
- CTP => CMP. CTP + H2O <=> CMP + Diphosphate (R00515, EC 3.6.1.9, 3.6.1.-). Catalysed by nucleoside triphosphate diphosphatase: mazG; nucleoside triphosphate pyrophosphatase: LOY40_04350.
- XTP => Xanthosine 5'-phosphate. XTP + H2O <=> Xanthosine 5'-phosphate + Diphosphate (R02720, EC 3.6.1.66). Catalysed by XTP/dITP diphosphohydrolase: rdgB (LOY40_27340).
- dIDP <=> dITP. ATP + dIDP <=> ADP + dITP (R03530, EC 2.7.4.6). Catalysed by nucleoside-diphosphate kinase: ndk.
- dITP => 2'-Deoxyinosine 5'-phosphate. dITP + H2O <=> 2'-Deoxyinosine 5'-phosphate + Diphosphate (R03531, EC 3.6.1.66). Catalysed by XTP/dITP diphosphohydrolase: rdgB.
- 2'-Deoxyinosine 5'-phosphate => Deoxyinosine. 2'-Deoxyinosine 5'-phosphate + H2O <=> Deoxyinosine + Orthophosphate (R12958, EC 3.1.3.5, 3.1.3.89). Catalysed by 5'/3'-nucleotidase: surE; 5'-nucleotidase: LOY40_07395.
- IDP <=> ITP. ATP + IDP <=> ADP + ITP (R00722, EC 2.7.4.6). Catalysed by nucleoside-diphosphate kinase: ndk.
- dAMP <=> dADP. ATP + dAMP <=> ADP + dADP (R01547, EC 2.7.4.3). Catalysed by adenylate kinase: adk.
- dAMP => Deoxyadenosine. dAMP + H2O <=> Deoxyadenosine + Orthophosphate (R02088, EC 3.1.3.5, 3.1.3.89). Catalysed by 5'/3'-nucleotidase: surE; 5'-nucleotidase: LOY40_07395.

## Modules complete in this genome
- Adenine ribonucleotide biosynthesis, IMP => ADP,ATP (M00049)
- Guanine ribonucleotide biosynthesis, IMP => GDP,GTP (M00050)
- Pyrimidine ribonucleotide biosynthesis, UMP => UDP/UTP,CDP/CTP (M00052)
- Deoxyribonucleotide biosynthesis, ADP/GDP/CDP/UDP => dATP/dGTP/dCTP/dUTP (M00053)
- Pyrimidine deoxyribonucleotide biosynthesis, UDP => dTTP (M00938)
- Guanine ribonucleotide degradation, GMP => Urate (M00959)
- Adenine ribonucleotide degradation, AMP => Urate (M00958)
